# Cardiolipin Biosynthesis CL(18:2(9Z,12Z)/22:5(7Z,10Z,13Z,16Z,19Z)/18:4(6Z,9Z,12Z,15Z)/20:2(11Z,14Z)) (SMP0218750)

Organism: Homo sapiens
Category: Metabolite Pathway / Metabolic

## Summary
Cardiolipin (CL) is an important component of the inner mitochondrial membrane where it constitutes about 20% of the total lipid composition. It is essential for the optimal function of numerous enzymes that are involved in mitochondrial energy metabolism (Wikipedia). Cardiolipin biosynthesis occurs mainly in the mitochondria, but there also exists an alternative synthesis route for CDP-diacylglycerol that takes place in the endoplasmic reticulum. This second route may supplement this pathway. All membrane-localized enzymes are coloured dark green in the image. First, dihydroxyacetone phosphate (or glycerone phosphate) from glycolysis is used by the cytosolic enzyme glycerol-3-phosphate dehydrogenase [NAD(+)] to synthesize sn-glycerol 3-phosphate. Second, the mitochondrial outer membrane enzyme glycerol-3-phosphate acyltransferase esterifies an acyl-group to the sn-1 position of sn-glycerol 3-phosphate to form 1-acyl-sn-glycerol 3-phosphate (lysophosphatidic acid or LPA). Third, the enzyme 1-acyl-sn-glycerol-3-phosphate acyltransferase converts LPA into phosphatidic acid (PA or 1,2-diacyl-sn-glycerol 3-phosphate) by esterifying an acyl-group to the sn-2 position of the glycerol backbone. PA is then transferred to the inner mitochondrial membrane to continue cardiolipin synthesis. Fourth, magnesium-dependent phosphatidate cytidylyltransferase catalyzes the conversion of PA into CDP-diacylglycerol. Fifth, CDP-diacylglycerol--glycerol-3-phosphate 3-phosphatidyltransferase synthesizes phosphatidylglycerophosphate (PGP). Sixth, phosphatidylglycerophosphatase and protein-tyrosine phosphatase dephosphorylates PGP to form phosphatidylglycerol (PG). Last, cardiolipin synthase catalyzes the synthesis of cardiolipin by transferring a phosphatidyl group from a second CDP-diacylglycerol to PG. It requires a divalent metal cation cofactor.

## References
PMID 16678169, PMID 21173190, PMID 22409430, PMID 16460752, PMID 24549054, PMID 7772607, PMID 14702039, PMID 17974005